One subsystem of SRR9274971.asm1 (Gibbons-Lab/2021_microbiome_course_data), a genome-scale metabolic model of an organism or community that the file does not name: 241 reactions and 329 genes (part 1 of 2).
The model file names no subsystems; reactions are grouped by the subsystem or pathway that their identifiers have in BiGG, VMH, KEGG or MetaCyc, so a group may be only a fragment of its pathway.

- 2 Hydroxymethyl phenol [extracellular space] + H+ [extracellular space] <-> 2 Hydroxymethyl phenol [cytosol] + H+ [cytosol]. 2  hydroxymethyl phenol transport inout via proton symport, no gene assigned. MetaNetX MNXR94804.
- 2-Phosphoglycolate [extracellular space] + H+ [extracellular space] <-> 2-Phosphoglycolate [cytosol] + H+ [cytosol]. 2 Phosphoglycolate transport inout via proton symport, no gene assigned. MetaNetX MNXR94822.
- 3 AMP [extracellular space] + H+ [extracellular space] -> 3 AMP [cytosol] + H+ [cytosol]. 3  AMP transport inout via proton symport, no gene assigned. MetaNetX MNXR94856.
- 3 CMP [extracellular space] + H+ [extracellular space] -> 3 CMP [cytosol] + H+ [cytosol]. 3  CMP transport in via proton symport, no gene assigned. MetaNetX MNXR94860.
- 3 methylbutanoic acid [cytosol] + H+ [cytosol] <-> 3 methylbutanoic acid [extracellular space] + H+ [extracellular space]. 3 methylbutanoic acid transport H symport, no gene assigned.
- 3 UMP [extracellular space] + H+ [extracellular space] -> 3 UMP [cytosol] + H+ [cytosol]. 3  UMP transport in via proton symport, no gene assigned. MetaNetX MNXR94982.
- Trans 4 Hydroxy L proline [extracellular space] <-> Trans 4 Hydroxy L proline [cytosol]. Trans-4-Hydroxy-L-proline transport (transport mechanism unknown - evidence from biolog data), no gene assigned.
- 4-Hydroxy-L-threonine [extracellular space] <-> 4-Hydroxy-L-threonine [periplasm]. 4-hydroxy-L-threonine transport, encoded by k141_187_3 or k141_48_3 or k141_548_2 or k141_947_5. MetaNetX MNXR95025.
- N-Acetyl-D-glucosamine [extracellular space] + Phosphoenolpyruvate [cytosol] -> N-Acetyl-D-glucosamine 6-phosphate [cytosol] + Pyruvate [cytosol]. N-Acetyl-D-glucosamine transport via PEP:Pyr PTS, encoded by k141_1068_429 or k141_577_1 or (k141_331_3 and k141_577_1) or (k141_1068_274 and k141_331_3 and k141_346_2 and k141_577_1). MetaNetX MNXR95253.
- D-Galactose [extracellular space] + Phosphoenolpyruvate [cytosol] <-> D-Galactose 6-phosphate [cytosol] + Pyruvate [cytosol]. Galactose transport via PTS, encoded by k141_518_5 and k141_577_1 and k141_783_14.
- Lactose [extracellular space] + Phosphoenolpyruvate [cytosol] <-> Lactose-6-phosphate [cytosol] + Pyruvate [cytosol]. Lactose transport via PEP:Pyr PTS, encoded by k141_518_5 and k141_783_14. MetaNetX MNXR101001.
- Adenosine [extracellular space] + H+ [extracellular space] -> Adenosine [cytosol] + H+ [cytosol]. Adenosine transport in via proton symport, encoded by k141_992_3. Rhea 29987, 29988; MetaNetX MNXR95461.
- Ala-Gln [extracellular space] + ATP [cytosol] + H2O [cytosol] -> ADP [cytosol] + Ala-Gln [cytosol] + H+ [cytosol] + Phosphate [cytosol]. Dipeptide transport via ABC system ala-gln, encoded by k141_1092_10.
- L-alanylglycine [extracellular space] + ATP [cytosol] + H2O [cytosol] -> ADP [cytosol] + L-alanylglycine [cytosol] + H+ [cytosol] + Phosphate [cytosol]. Dipeptide transport via ABC system ala-gly, encoded by k141_1092_10.
- Ala-His [extracellular space] + ATP [cytosol] + H2O [cytosol] -> ADP [cytosol] + Ala-His [cytosol] + H+ [cytosol] + Phosphate [cytosol]. Dipeptide transport via ABC system ala-his, encoded by k141_1092_10.
- Ala-Leu [extracellular space] + ATP [cytosol] + H2O [cytosol] -> ADP [cytosol] + Ala-Leu [cytosol] + H+ [cytosol] + Phosphate [cytosol]. Dipeptide transport via ABC system ala-leu, encoded by k141_1092_10.
- Ala-L-Thr-L [extracellular space] + ATP [cytosol] + H2O [cytosol] -> ADP [cytosol] + Ala-L-Thr-L [cytosol] + H+ [cytosol] + Phosphate [cytosol]. Dipeptide transport via ABC system ala-thr, encoded by k141_1092_10.
- L-Alanine [extracellular space] + ATP [cytosol] + H2O [cytosol] -> ADP [cytosol] + L-Alanine [cytosol] + H+ [cytosol] + Phosphate [cytosol]. L-alanine transport via ABC system, encoded by k141_1068_648 or k141_1072_12 or k141_1072_13 or k141_680_43 or (k141_1068_189 and k141_1068_190 and k141_1068_191 and k141_1068_510 and k141_1068_511). MetaNetX MNXR95703.
- Arbutin [extracellular space] + Phosphoenolpyruvate [cytosol] -> Arbutin 6-phosphate [cytosol] + Pyruvate [cytosol]. Arbutin transport via PEPPyr PTS, encoded by k141_577_1 or (k141_357_3 and k141_577_1). Rhea 34943, 34944; MetaNetX MNXR95932.
- L-Arabinose [extracellular space] + ATP [cytosol] + H2O [cytosol] -> ADP [cytosol] + L-Arabinose [cytosol] + H+ [cytosol] + Phosphate [cytosol]. L-arabinose transport via ABC system (EC 3.6.3.17), encoded by k141_327_52 and k141_327_6. MetaNetX MNXR95935.
- L-Arabinose [extracellular space] + H+ [extracellular space] -> L-Arabinose [cytosol] + H+ [cytosol]. L-arabinose transport via proton symport, encoded by k141_327_53 or k141_400_4 or k141_828_16. MetaNetX MNXR95936.
- L-Ascorbate [extracellular space] + Phosphoenolpyruvate [cytosol] -> L-ascorbate-6-phosphate [cytosol] + Pyruvate [cytosol]. L-ascorbate transport via PEP:Pyr PTS, encoded by k141_282_15 and k141_577_1.
- L-Asparagine [extracellular space] + H+ [extracellular space] -> L-Asparagine [cytosol] + H+ [cytosol]. L asparagine reversible transport via proton symport, encoded by k141_256_4 or k141_604_7 or k141_966_39. MetaNetX MNXR96066.
- Arsenite [cytosol] <-> Arsenite [extracellular space]. Arsenite transport via diffusion (extracellular to cytoplasm), encoded by k141_312_5.
- Arsenate [cytosol] -> Arsenate [extracellular space]. Arsenate transporter, encoded by k141_312_5.
- L-Aspartate [extracellular space] + ATP [cytosol] + H2O [cytosol] -> ADP [cytosol] + L-Aspartate [cytosol] + H+ [cytosol] + Phosphate [cytosol]. L-aspartate transport via ABC system (EC 3.6.3.21), encoded by k141_1068_648 or k141_1072_12 or k141_1072_13 or k141_680_43 or (k141_1068_57 and k141_1068_648) or (k141_358_10 and k141_358_9 and k141_789_3). Rhea 29039, 29040; MetaNetX MNXR96103.
- L-Aspartate [extracellular space] + H+ [extracellular space] -> L-Aspartate [cytosol] + H+ [cytosol]. L aspartate reversible transport via proton symport, encoded by k141_211_13 or k141_256_4 or k141_604_7 or k141_670_4 or k141_966_39. MetaNetX MNXR96106.
- Beta-Alanine [extracellular space] + H+ [extracellular space] -> Beta-Alanine [cytosol] + H+ [cytosol]. Beta Alanine transport in via proton symport, encoded by k141_560_2. Rhea 29459, 29460; MetaNetX MNXR96212.
- ATP [cytosol] + Biotin [extracellular space] + H2O [cytosol] -> ADP [cytosol] + Biotin [cytosol] + H+ [cytosol] + Phosphate [cytosol]. Biotin ABC transporter, encoded by k141_1068_26 and k141_6_76.
- ATP [cytosol] + Butanesulfonate [extracellular space] + H2O [cytosol] -> ADP [cytosol] + Butanesulfonate [cytosol] + H+ [cytosol] + Phosphate [cytosol]. Butanesulfonate transport via ABC system, encoded by k141_352_6 and k141_497_13. MetaNetX MNXR96350.
- ATP [cytosol] + Calcium [cytosol] + H2O [cytosol] -> ADP [cytosol] + Calcium [extracellular space] + H+ [cytosol] + Phosphate [cytosol]. Calcium efflux  via ABC system (EC 3.6.3.8), encoded by k141_327_13. Rhea 18105, 18106; MetaNetX MNXR96435.
- Calcium [cytosol] + H+ [extracellular space] -> Calcium [extracellular space] + H+ [cytosol]. Calcium transport inout via proton antiporter, encoded by k141_461_3. MetaNetX MNXR96437.
- 2 Ferrocytochrome c C42H53FeN8O6S2 [cytosol] + Hydrogen peroxide [periplasm] -> 2 Ferricytochrome c C42H52FeN8O6S2 [cytosol] + 2 H2O [periplasm]. Cytochrome c peroxidase, encoded by k141_206_3.
- ATP [cytosol] + Cadmium [cytosol] + H2O [cytosol] -> ADP [cytosol] + Cadmium [extracellular space] + H+ [cytosol] + Phosphate [cytosol]. Cadmium transport out via ABC system (EC 3.6.3.3, 3.6.3.46), encoded by k141_589_14 or k141_770_6. Rhea 12132, 12133; MetaNetX MNXR96495.
- ATP [cytosol] + Cellobiose [extracellular space] + H2O [cytosol] -> ADP [cytosol] + Cellobiose [cytosol] + H+ [cytosol] + Phosphate [cytosol]. Cellobiose transport via ATP transporter, encoded by (k141_1005_5 and k141_68_2) or (k141_680_104 and k141_6_188). MetaNetX MNXR96587.
- ATP [cytosol] + Choline sulfate [extracellular space] + H2O [cytosol] -> ADP [cytosol] + Choline sulfate [cytosol] + H+ [cytosol] + Phosphate [cytosol]. Choline sulfate transport in via ABC system, encoded by k141_428_8 and k141_428_9. MetaNetX MNXR96706.
- ATP [cytosol] + L-Carnitine [extracellular space] + H2O [cytosol] -> ADP [cytosol] + L-Carnitine [cytosol] + H+ [cytosol] + Phosphate [cytosol]. L-carnitine transport via ABC system, encoded by k141_428_9 or (k141_428_8 and k141_428_9). Rhea 38719, 38720; MetaNetX MNXR96905.
- ATP [cytosol] + Crotonobetaine [extracellular space] + H2O [cytosol] -> ADP [cytosol] + Crotonobetaine [cytosol] + H+ [cytosol] + Phosphate [cytosol]. Crotonobetaine transport in via ABC system, encoded by k141_428_9 or (k141_428_8 and k141_428_9). MetaNetX MNXR96938.
- ATP [cytosol] + L-Cysteine [extracellular space] + H2O [cytosol] -> ADP [cytosol] + L-Cysteine [cytosol] + H+ [cytosol] + Phosphate [cytosol]. L-cysteine transport via ABC system (EC 3.6.3.21), encoded by k141_1068_648 or k141_1072_12 or k141_1072_13 or k141_680_43 or (k141_1068_538 and k141_1068_648 and k141_1072_12). Rhea 29783, 29784; MetaNetX MNXR97025.
- Cytidine [extracellular space] + H+ [extracellular space] -> Cytidine [cytosol] + H+ [cytosol]. Cytidine transport in via proton symport, encoded by k141_604_2 or k141_625_1 or k141_992_3. Rhea 29983, 29984; MetaNetX MNXR97044.
- Chloride [extracellular space] <-> Chloride [cytosol]. Major Facilitator(MFS) TCDB:2.A.1.14.6, encoded by k141_764_4. Rhea 29823, 29824; MetaNetX MNXR96797.
- D-Alanine [extracellular space] + H+ [extracellular space] -> D-Alanine [cytosol] + H+ [cytosol]. D-alanine transport via proton symport, encoded by k141_304_107 or k141_304_515 or k141_329_6 or k141_669_25 or k141_830_13. Rhea 28903, 28904; MetaNetX MNXR97135.
- Dodecanoate (n-C12:0) [periplasm] + H+ [periplasm] -> Dodecanoate (n-C12:0) [cytosol] + H+ [cytosol]. Dodecanoate transport via proton symport, encoded by k141_546_4. MetaNetX MNXR97210.
- Dextrin [extracellular space] + H+ [extracellular space] -> Dextrin [cytosol] + H+ [cytosol]. Dextrin transport in via proton symport, no gene assigned. MetaNetX MNXR97260.
- Dihydroxyacetone [extracellular space] <-> Dihydroxyacetone [cytosol]. Dihydroxyacetone transport via facilitated diffusion, encoded by k141_178_39. MetaNetX MNXR97367.
- Ala L asp L [extracellular space] + ATP [cytosol] + H2O [cytosol] -> ADP [cytosol] + Ala L asp L [cytosol] + H+ [cytosol] + Phosphate [cytosol]. Dipeptide transport via ABC system  ala asp, encoded by k141_1092_10 or (k141_1005_2 and k141_1005_3 and k141_1005_4 and k141_220_5). Rhea 37263, 37264; MetaNetX MNXR97467.
- ATP [cytosol] + Gly glu L [extracellular space] + H2O [cytosol] -> ADP [cytosol] + Gly glu L [cytosol] + H+ [cytosol] + Phosphate [cytosol]. Dipeptide transport via ABC system  gly glu, encoded by k141_1092_10 or (k141_1005_2 and k141_1005_3 and k141_1005_4 and k141_220_5). MetaNetX MNXR97468.
- ATP [cytosol] + H2O [cytosol] + Met L ala L C8H16N2O3S [extracellular space] -> ADP [cytosol] + H+ [cytosol] + Met L ala L C8H16N2O3S [cytosol] + Phosphate [cytosol]. Dipeptide transport via ABC system  met ala, encoded by k141_1092_10 or (k141_1005_2 and k141_1005_3 and k141_1005_4 and k141_220_5). MetaNetX MNXR97470.
- ATP [cytosol] + Gly asp L [extracellular space] + H2O [cytosol] -> ADP [cytosol] + Gly asp L [cytosol] + H+ [cytosol] + Phosphate [cytosol]. Dipeptide transport via ABC system  gly asp, encoded by k141_1092_10 or (k141_1005_2 and k141_1005_3 and k141_1005_4 and k141_220_5). MetaNetX MNXR142734.
- ATP [cytosol] + Gly pro L C7H12N2O3 [extracellular space] + H2O [cytosol] -> ADP [cytosol] + Gly pro L C7H12N2O3 [cytosol] + H+ [cytosol] + Phosphate [cytosol]. Dipeptide transport via ABC system  gly pro L, encoded by k141_1092_10 or (k141_1005_2 and k141_1005_3 and k141_1005_4 and k141_220_5). MetaNetX MNXR97472.
- ATP [cytosol] + Cys Gly [extracellular space] + H2O [cytosol] -> ADP [cytosol] + Cys Gly [cytosol] + H+ [cytosol] + Phosphate [cytosol]. Dipeptide transport via ABC system  cgly, encoded by k141_1092_10 or (k141_1005_2 and k141_1005_3 and k141_1005_4 and k141_220_5). MetaNetX MNXR96656.
- Ala L glu L [extracellular space] + ATP [cytosol] + H2O [cytosol] -> ADP [cytosol] + Ala L glu L [cytosol] + H+ [cytosol] + Phosphate [cytosol]. Dipeptide transport via ABC system  ala glu, encoded by k141_1092_10 or (k141_1005_2 and k141_1005_3 and k141_1005_4 and k141_220_5). MetaNetX MNXR97474.
- ATP [cytosol] + Gly asn L [extracellular space] + H2O [cytosol] -> ADP [cytosol] + Gly asn L [cytosol] + H+ [cytosol] + Phosphate [cytosol]. Dipeptide transport via ABC system  gly asn, encoded by k141_1092_10 or (k141_1005_2 and k141_1005_3 and k141_1005_4 and k141_220_5). MetaNetX MNXR97479.
- 5'-deoxyribose [cytosol] -> 5'-deoxyribose [extracellular space]. 5-Deoxy-D-ribose transport by diffusion, no gene assigned.
- 5-Methylthio-5-deoxy-D-ribulose 1-phosphate [cytosol] -> 5-Methylthio-5-deoxy-D-ribulose 1-phosphate [extracellular space]. S-methyl-5-thio-D-ribose 1-phosphate transport via diffusion, no gene assigned.
- H+ [extracellular space] + D-Serine [extracellular space] -> H+ [cytosol] + D-Serine [cytosol]. D-serine transport via proton symport, encoded by k141_304_107 or k141_304_515 or k141_329_6 or k141_669_25 or k141_830_13. MetaNetX MNXR97798.
- 1-deoxy-D-xylulose [extracellular space] <-> 1-deoxy-D-xylulose [periplasm]. 1-deoxy-d-xyluose transport, encoded by k141_187_3 or k141_48_3 or k141_548_2 or k141_947_5. Rhea 28446, 28447; MetaNetX MNXR97833.
- Ethanolamine [extracellular space] + H+ [extracellular space] -> Ethanolamine [cytosol] + H+ [cytosol]. Ethanolamine transport inout via proton symport, encoded by k141_219_1. MetaNetX MNXR97975.
- ATP [cytosol] + Ethanesulfonate [extracellular space] + H2O [cytosol] -> ADP [cytosol] + Ethanesulfonate [cytosol] + H+ [cytosol] + Phosphate [cytosol]. Ethanesulfonate transport via ABC system, encoded by k141_352_6 and k141_497_13. MetaNetX MNXR97977.
- ATP [cytosol] + Fe2+ [extracellular space] + H2O [cytosol] -> ADP [cytosol] + Fe2+ [cytosol] + H+ [cytosol] + Phosphate [cytosol]. Iron (II) transport via ABC system, encoded by k141_186_8 or k141_928_4 or (k141_186_10 and k141_853_2) or (k141_186_10 and k141_853_2 and k141_853_4) or (k141_243_12 and k141_243_13 and k141_243_14 and k141_853_4). MetaNetX MNXR99504.
- ATP [cytosol] + Fe(III)dicitrate [extracellular space] + H2O [cytosol] -> ADP [cytosol] + 2 Citrate [cytosol] + Iron (Fe3+) [cytosol] + H+ [cytosol] + Phosphate [cytosol]. Iron transport from ferric-dicitrate via ABC system, encoded by k141_186_10 and k141_853_2.
- Iron (Fe3+) [extracellular space] <-> Iron (Fe3+) [cytosol]. Ferric iron uptake, plasma membrane, encoded by (k141_52_7 and k141_616_3) or (k141_616_3 and k141_816_10). Rhea 34971, 34972; MetaNetX MNXR99522.
- ATP [cytosol] + Iron (Fe3+) [extracellular space] + H2O [cytosol] -> ADP [cytosol] + Iron (Fe3+) [cytosol] + H+ [cytosol] + Phosphate [cytosol]. Iron (III) transport via ABC system (EC 3.6.3.30), encoded by k141_320_12 or k141_443_11 or k141_791_4 or (k141_443_11 and k141_443_12) or (k141_443_11 and k141_791_3) or (k141_443_12 and k141_489_2) or (k141_443_12 and k141_791_4) or (k141_791_3 and k141_791_4) or (k141_853_4 and k141_998_1). Rhea 12332, 12333; MetaNetX MNXR99525.
- ATP [cytosol] + 2 Citrate [extracellular space] + Iron (Fe3+) [extracellular space] + H2O [cytosol] -> ADP [cytosol] + 2 Citrate [cytosol] + Iron (Fe3+) [cytosol] + H+ [cytosol] + Phosphate [cytosol]. Iron  III  dicitrate transport via ABC system, encoded by k141_243_16 or (k141_443_11 and k141_443_12) or (k141_443_11 and k141_680_147) or (k141_791_3 and k141_791_4) or (k141_186_9 and k141_243_12 and k141_243_14). MetaNetX MNXR99538.
- Formate [extracellular space] + H+ [extracellular space] -> Formate [cytosol] + H+ [cytosol]. Formate transport in via proton symport, encoded by k141_348_6 or k141_459_5. MetaNetX MNXR99621.
- D-Fructose [extracellular space] + Phosphoenolpyruvate [cytosol] -> D-Fructose 1-phosphate [cytosol] + Pyruvate [cytosol]. D-fructose transport via PEP:Pyr PTS, encoded by k141_328_2 or (k141_1009_4 and k141_916_9) or (k141_1009_6 and k141_277_10) or (k141_178_13 and k141_178_14) or (k141_277_10 and k141_577_1) or (k141_277_11 and k141_577_1) or (k141_277_12 and k141_577_1) or (k141_328_2 and k141_577_1) or (k141_1035_4 and k141_916_7 and k141_916_8) or (k141_1009_6 and k141_1035_4 and k141_277_10 and k141_277_12) or (k141_1009_7 and k141_1035_3 and k141_916_7 and k141_916_8) or (k141_277_10 and k141_277_11 and k141_277_12 and k141_577_1). MetaNetX MNXR99661.
- D-Fructose [periplasm] + H+ [periplasm] -> D-Fructose [cytosol] + H+ [cytosol]. D-fructose transport in via proton symport (periplasm), encoded by k141_828_16. MetaNetX MNXR99664.
- Fumarate [extracellular space] + H+ [extracellular space] -> Fumarate [cytosol] + H+ [cytosol]. Fumarate reversible transport via symport, encoded by k141_718_9 or k141_924_1. MetaNetX MNXR99713.
- D-Galactonate [extracellular space] + H+ [extracellular space] -> D-Galactonate [cytosol] + H+ [cytosol]. D-galactonate transport via proton symport, reversible, encoded by k141_215_3. Rhea 29835, 29836; MetaNetX MNXR99960.
- D Galactarate [extracellular space] + H+ [extracellular space] -> D Galactarate [cytosol] + H+ [cytosol]. Galactarate transport in via proton symport, encoded by k141_517_7. MetaNetX MNXR99962.
- ATP [cytosol] + Galactomannan(n=4 repeat units mannose, alpha-1,4 man) [extracellular space] + H2O [cytosol] -> ADP [cytosol] + Galactomannan(n=4 repeat units mannose, alpha-1,4 man) [cytosol] + H+ [cytosol] + Phosphate [cytosol]. Galactomannan transport via ABC system, encoded by k141_1005_2 and k141_1005_3 and k141_1005_4 and k141_1005_5 and k141_340_2. MetaNetX MNXR99989.
- ATP [cytosol] + Galactomannan(n=6 repeat units mannose, alpha-1,4 man) [extracellular space] + H2O [cytosol] -> ADP [cytosol] + Galactomannan(n=6 repeat units mannose, alpha-1,4 man) [cytosol] + H+ [cytosol] + Phosphate [cytosol]. Galactomannan transport via ABC system, encoded by k141_1005_2 and k141_1005_3 and k141_1005_4 and k141_1005_5 and k141_340_2. MetaNetX MNXR99994.
- Galactitol [extracellular space] + Phosphoenolpyruvate [cytosol] -> Galactitol 1-phosphate [cytosol] + Pyruvate [cytosol]. Galactitol transport via PEP:Pyr PTS, encoded by k141_577_1 or (k141_419_2 and k141_895_11) or (k141_577_1 and k141_895_11) or (k141_419_2 and k141_895_11 and k141_895_9). MetaNetX MNXR100018.
- D-Galacturonate [extracellular space] + H+ [extracellular space] -> D-Galacturonate [cytosol] + H+ [cytosol]. D-galacturonate transport via proton symport, reversible, encoded by k141_215_3. MetaNetX MNXR100020.
- ATP [cytosol] + D-Galactose [extracellular space] + H2O [cytosol] -> ADP [cytosol] + D-Galactose [cytosol] + H+ [cytosol] + Phosphate [cytosol]. D-galactose transport via ABC system (EC 3.6.3.17), encoded by k141_408_3 or (k141_320_10 and k141_320_11 and k141_320_9). MetaNetX MNXR100023.
- D-Galactose [extracellular space] + H+ [extracellular space] -> D-Galactose [cytosol] + H+ [cytosol]. D galactose transport in via proton symport, encoded by k141_334_4 or k141_529_5 or k141_547_4 or k141_6_335 or k141_828_16. Rhea 29019, 29020; MetaNetX MNXR100026.
- D-Glucosamine [extracellular space] + Phosphoenolpyruvate [cytosol] -> D-Glucosamine 6-phosphate [cytosol] + Pyruvate [cytosol]. D-glucosamine transport via PEP:Pyr PTS, encoded by k141_1068_429 or k141_357_3 or k141_577_1 or (k141_331_3 and k141_577_1). MetaNetX MNXR100034.
- ATP [cytosol] + Gamma-butyrobetaine [extracellular space] + H2O [cytosol] -> ADP [cytosol] + Gamma-butyrobetaine [cytosol] + H+ [cytosol] + Phosphate [cytosol]. Gamma butyrobetaine transport in via ABC system, encoded by k141_428_8 and k141_428_9. MetaNetX MNXR100052.
- ATP [cytosol] + Glucomannan (n=4 repeat units, glc beta-1,4 man) [extracellular space] + H2O [cytosol] -> ADP [cytosol] + Glucomannan (n=4 repeat units, glc beta-1,4 man) [cytosol] + H+ [cytosol] + Phosphate [cytosol]. Glucomannan transport via ABC system, encoded by k141_1005_2 and k141_1005_3 and k141_1005_4 and k141_1005_5 and k141_340_2. MetaNetX MNXR100182.
- ATP [cytosol] + Glucomannan (n=6 repeat units, glc beta-1,4 man) [extracellular space] + H2O [cytosol] -> ADP [cytosol] + Glucomannan (n=6 repeat units, glc beta-1,4 man) [cytosol] + H+ [cytosol] + Phosphate [cytosol]. Glucomannan transport via ABC system, encoded by k141_1005_2 and k141_1005_3 and k141_1005_4 and k141_1005_5 and k141_340_2. MetaNetX MNXR100187.
- D-Gluconate [extracellular space] + H+ [extracellular space] -> D-Gluconate [cytosol] + H+ [cytosol]. D-gluconate transport via proton symport, reversible, encoded by k141_1030_3 or k141_108_3. Rhea 28831, 28832; MetaNetX MNXR100209.
- D-Glucuronate [extracellular space] + H+ [extracellular space] -> D-Glucuronate [cytosol] + H+ [cytosol]. D-glucuronate transport via proton symport, reversible, encoded by k141_215_3 or k141_286_2. Rhea 28955, 28956; MetaNetX MNXR100234.
- ATP [cytosol] + D-Glucose [extracellular space] + H2O [cytosol] -> ADP [cytosol] + D-Glucose [cytosol] + H+ [cytosol] + Phosphate [cytosol]. D-glucose transport via ABC system (EC 3.6.3.17), encoded by k141_327_52 or (k141_304_174 and k141_304_175 and k141_327_22) or (k141_320_10 and k141_320_11 and k141_320_9) or (k141_320_9 and k141_327_22 and k141_327_6). MetaNetX MNXR100236.
- D-Glucose [extracellular space] + Phosphoenolpyruvate [cytosol] -> D-Glucose 6-phosphate [cytosol] + Pyruvate [cytosol]. D-glucose transport via PEP:Pyr PTS, encoded by k141_1068_274 or k141_1068_429 or k141_357_3 or (k141_277_10 and k141_577_1) or (k141_277_11 and k141_577_1) or (k141_277_12 and k141_577_1) or (k141_331_3 and k141_577_1) or (k141_346_2 and k141_577_1) or (k141_477_6 and k141_577_2). MetaNetX MNXR100237.
- ATP [cytosol] + L-Glutamine [extracellular space] + H2O [cytosol] -> ADP [cytosol] + L-Glutamine [cytosol] + H+ [cytosol] + Phosphate [cytosol]. L-glutamine transport via ABC system (EC 3.6.3.21), encoded by k141_1068_127 or k141_1068_648 or k141_1072_12 or k141_1072_13 or k141_680_43 or (k141_1068_57 and k141_1068_648) or (k141_1068_576 and k141_973_7) or (k141_1068_541 and k141_1072_10 and k141_1072_12) or (k141_1068_132 and k141_1068_134 and k141_1068_135 and k141_1068_648) or (k141_1068_54 and k141_1072_12 and k141_171_1 and k141_973_8). Rhea 29895, 29896; MetaNetX MNXR100258.
- ATP [cytosol] + Beta-1,3/1,4-glucan (Barley, n=6, Glc beta1->3,4 Glc) [extracellular space] + H2O [cytosol] -> ADP [cytosol] + Beta-1,3/1,4-glucan (Barley, n=6, Glc beta1->3,4 Glc) [cytosol] + H+ [cytosol] + Phosphate [cytosol]. Glucan transport via ATP transporter, encoded by k141_409_2. MetaNetX MNXR100279.
- ATP [cytosol] + Beta-1,3/1,4-glucan (Barley, n=4, Glc beta1->3,4 Glc) [extracellular space] + H2O [cytosol] -> ADP [cytosol] + Beta-1,3/1,4-glucan (Barley, n=4, Glc beta1->3,4 Glc) [cytosol] + H+ [cytosol] + Phosphate [cytosol]. Glucan transport via ATP transporter, encoded by k141_409_2. MetaNetX MNXR100280.
- ATP [cytosol] + L-Glutamate [extracellular space] + H2O [cytosol] -> ADP [cytosol] + L-Glutamate [cytosol] + H+ [cytosol] + Phosphate [cytosol]. L-glutamate transport via ABC system (EC 3.6.3.21), encoded by k141_1068_648 or k141_1072_12 or k141_1072_13 or k141_680_43 or (k141_1068_55 and k141_1068_57) or (k141_1068_57 and k141_1068_648) or (k141_358_10 and k141_358_9 and k141_789_3). Rhea 29035, 29036; MetaNetX MNXR100299.
- L-Glutamate [extracellular space] + H+ [extracellular space] -> L-Glutamate [cytosol] + H+ [cytosol]. L glutamate transport via proton symport  reversible, encoded by k141_211_13 or k141_529_5 or k141_604_7 or k141_670_4. MetaNetX MNXR100300.
- L-Glutamate [extracellular space] + Sodium [extracellular space] -> L-Glutamate [cytosol] + Sodium [cytosol]. Na+/glutamate symport, encoded by k141_1051_4 or k141_211_13 or k141_254_4 or k141_670_4. Rhea 29031, 29032; MetaNetX MNXR100285.
- Glycerol 3-phosphate [extracellular space] + H+ [extracellular space] -> Glycerol 3-phosphate [cytosol] + H+ [cytosol]. Glycerol 3 phosphate transport in via proton symport, encoded by k141_383_2. MetaNetX MNXR100309.
- ATP [cytosol] + Glycine betaine [extracellular space] + H2O [cytosol] -> ADP [cytosol] + Glycine betaine [cytosol] + H+ [cytosol] + Phosphate [cytosol]. Glycine betaine transport via ABC system, encoded by k141_428_9 or (k141_324_1 and k141_324_2) or (k141_428_8 and k141_428_9) or (k141_324_1 and k141_403_2 and k141_428_9). Rhea 32783, 32784; MetaNetX MNXR100314.
- Glycine betaine [extracellular space] + H+ [extracellular space] -> Glycine betaine [cytosol] + H+ [cytosol]. Glycine betaine transport via proton symport, reversible, encoded by k141_425_2. MetaNetX MNXR100315.
- ATP [cytosol] + Glycerol 3-phosphate [extracellular space] + H2O [cytosol] -> ADP [cytosol] + Glycerol 3-phosphate [cytosol] + H+ [cytosol] + Phosphate [cytosol]. Sn-Glycerol 3-phosphate transport via ABC system (EC 3.6.3.20), encoded by (k141_1068_489 and k141_327_22 and k141_614_5) or (k141_304_175 and k141_614_6 and k141_614_8). Rhea 21668, 21669; MetaNetX MNXR100320.
- Glycerol 3-phosphate [extracellular space] + Phosphate [cytosol] -> Glycerol 3-phosphate [cytosol] + Phosphate [extracellular space]. Glycerol-3-phosphate : phosphate antiporter, encoded by k141_804_3 or k141_804_4 or k141_832_9. Rhea 29015, 29016; MetaNetX MNXR100321.
- ATP [cytosol] + Gly-Cys [extracellular space] + H2O [cytosol] -> ADP [cytosol] + Gly-Cys [cytosol] + Phosphate [cytosol]. Gly-Cys ABC transporters, encoded by k141_1092_10.
- ATP [cytosol] + Gly-Gln [extracellular space] + H2O [cytosol] -> ADP [cytosol] + Gly-Gln [cytosol] + H+ [cytosol] + Phosphate [cytosol]. Dipeptide transport via ABC system gly-gln, encoded by k141_1092_10.
- ATP [cytosol] + Glycine-glycine-glutamine tripeptide [extracellular space] + H2O [cytosol] -> ADP [cytosol] + Glycine-glycine-glutamine tripeptide [cytosol] + H+ [cytosol] + Phosphate [cytosol]. Tripeptide transport, encoded by k141_1092_10.
- ATP [cytosol] + Gly-Leu [extracellular space] + H2O [cytosol] -> ADP [cytosol] + Gly-Leu [cytosol] + Phosphate [cytosol]. Gly-Leu ABC transporters, encoded by k141_1092_10.
- ATP [cytosol] + Gly-Met [extracellular space] + H2O [cytosol] -> ADP [cytosol] + Gly-Met [cytosol] + H+ [cytosol] + Phosphate [cytosol]. Dipeptide transport via ABC system gly-met, encoded by k141_1092_10.
- ATP [cytosol] + Gly-Phe [extracellular space] + H2O [cytosol] -> ADP [cytosol] + Gly-Phe [cytosol] + Phosphate [cytosol]. Gly-Phe ABC transporters, encoded by k141_1092_10.
- ATP [cytosol] + Gly-Tyr [extracellular space] + H2O [cytosol] -> ADP [cytosol] + Gly-Tyr [cytosol] + Phosphate [cytosol]. Gly-Try ABC transporters, encoded by k141_1092_10.
- ATP [cytosol] + Glycine [periplasm] + H2O [cytosol] -> ADP [cytosol] + Glycine [cytosol] + H+ [cytosol] + Phosphate [cytosol]. Glycine transport via ABC system, encoded by (k141_171_1 and k141_171_2 and k141_171_3 and k141_171_4) or (k141_1068_192 and k141_1068_193 and k141_1068_513 and k141_1068_514 and k141_799_9). MetaNetX MNXR100367.
- ATP [cytosol] + Reduced glutathione [extracellular space] + H2O [cytosol] -> ADP [cytosol] + Reduced glutathione [cytosol] + H+ [cytosol] + Phosphate [cytosol]. Glutathione transport, encoded by (k141_1005_3 and k141_323_1) or (k141_1068_648 and k141_1072_12) or (k141_340_4 and k141_409_2 and k141_68_1 and k141_6_218) or (k141_340_4 and k141_68_1 and k141_6_187 and k141_6_218) or (k141_409_2 and k141_68_1 and k141_68_3 and k141_6_218) or (k141_409_2 and k141_68_1 and k141_6_218 and k141_895_3) or (k141_68_1 and k141_68_3 and k141_6_187 and k141_6_218) or (k141_68_1 and k141_6_187 and k141_6_218 and k141_895_3).
- Hydrogen sulfide [cytosol] <-> Hydrogen sulfide [extracellular space]. H2s transport (diffusion), spontaneous (no gene). MetaNetX MNXR100494.
- H+ [periplasm] + Hexadecanoate (n-C16:0) [periplasm] -> H+ [cytosol] + Hexadecanoate (n-C16:0) [cytosol]. Hexadecanoate transport via proton symport, encoded by k141_257_2. MetaNetX MNXR100583.
- ATP [cytosol] + H2O [cytosol] + Protoheme [extracellular space] -> ADP [cytosol] + H+ [cytosol] + Protoheme [cytosol] + Phosphate [cytosol]. Heme transport via ABC system (EC 3.6.3.41), encoded by k141_243_12 or k141_506_2 or (k141_243_12 and k141_243_13). Rhea 19261, 19262; MetaNetX MNXR100597.
- ATP [cytosol] + H2O [cytosol] + Hexanesulfonate [extracellular space] -> ADP [cytosol] + H+ [cytosol] + Hexanesulfonate [cytosol] + Phosphate [cytosol]. Hexanesulfonate transport via ABC system, encoded by k141_352_6 and k141_497_13. MetaNetX MNXR100620.
- Mercury charged 2 [extracellular space] <-> Mercury charged 2 [cytosol]. Mercury transport, no gene assigned. Rhea 32815, 32816; MetaNetX MNXR100625.
- ATP [cytosol] + H2O [cytosol] + L-Histidine [extracellular space] -> ADP [cytosol] + H+ [cytosol] + L-Histidine [cytosol] + Phosphate [cytosol]. L-histidine transport via ABC system (EC 3.6.3.21), encoded by k141_1068_648 or k141_1072_12 or k141_1072_13 or k141_473_1 or k141_473_3 or k141_559_1 or k141_559_2 or k141_680_43. Rhea 29891, 29892; MetaNetX MNXR100644.
- H+ [extracellular space] + L-Histidine [extracellular space] -> H+ [cytosol] + L-Histidine [cytosol]. L histidine reversible transport via proton symport, encoded by k141_912_26. Rhea 37047, 37048; MetaNetX MNXR100645.
- 4-Amino-5-hydroxymethyl-2-methylpyrimidine [extracellular space] + ATP [cytosol] + H2O [cytosol] -> 4-Amino-5-hydroxymethyl-2-methylpyrimidine [cytosol] + ADP [cytosol] + H+ [cytosol] + Phosphate [cytosol]. Hydroxymethl pyrimidine phosphate ABC transport, encoded by k141_6_106 and k141_6_63.
- 4-Hydroxyphenylacetate [extracellular space] + H+ [extracellular space] -> 4-Hydroxyphenylacetate [cytosol] + H+ [cytosol]. Ydroxyphenylacetate transport in via proton symporter, encoded by k141_1084_5. MetaNetX MNXR95020.
- H+ [extracellular space] + Hydroquinone [extracellular space] <-> H+ [cytosol] + Hydroquinone [cytosol]. Hydroquinone transport inout via proton symport, no gene assigned. MetaNetX MNXR100703.
- Indole 3 acetaldehyde [cytosol] <-> Indole 3 acetaldehyde [extracellular space]. Indoleacetaldehyde transport  extracellular, no gene assigned. MetaNetX MNXR100791.
- ATP [cytosol] + H2O [cytosol] + L-Isoleucine [extracellular space] -> ADP [cytosol] + H+ [cytosol] + L-Isoleucine [cytosol] + Phosphate [cytosol]. L-isoleucine transport via ABC system, encoded by k141_1068_648 or k141_1072_12 or k141_1072_13 or k141_680_43 or (k141_1068_189 and k141_1068_190 and k141_1068_191 and k141_1068_510 and k141_1068_511). Rhea 29819, 29820; MetaNetX MNXR100821.
- H+ [extracellular space] + L-Isoleucine [extracellular space] -> H+ [cytosol] + L-Isoleucine [cytosol]. L isoleucine reversible transport via proton symport, encoded by k141_884_7 or (k141_680_179 and k141_680_180). MetaNetX MNXR100822.
- ATP [cytosol] + H2O [cytosol] + Myo-Inositol [extracellular space] -> ADP [cytosol] + H+ [cytosol] + Myo-Inositol [cytosol] + Phosphate [cytosol]. Inositol transport in via ABC transport, encoded by k141_1075_4 and k141_828_44. MetaNetX MNXR100846.
- H+ [extracellular space] + Myo-Inositol [extracellular space] -> H+ [cytosol] + Myo-Inositol [cytosol]. Inositol transport in via proton symport, encoded by k141_125_3 or k141_334_4 or k141_848_4. MetaNetX MNXR100841.
- H+ [extracellular space] + Inosine [extracellular space] -> H+ [cytosol] + Inosine [cytosol]. Inosine transport in via proton symport, encoded by k141_625_1. Rhea 29963, 29964; MetaNetX MNXR100850.
- ATP [cytosol] + H2O [cytosol] + Isethionate [extracellular space] -> ADP [cytosol] + H+ [cytosol] + Isethionate [cytosol] + Phosphate [cytosol]. Isethionate transport via ABC system, encoded by k141_352_6 and k141_497_13. MetaNetX MNXR100880.
- ATP [cytosol] + H2O [cytosol] + Lactose [extracellular space] -> ADP [cytosol] + H+ [cytosol] + Lactose [cytosol] + Phosphate [cytosol]. Lactose transport via ABC system (import), encoded by k141_327_52 or k141_68_2 or (k141_304_447 and k141_614_6). MetaNetX MNXR101024.
- L-Cysteate [extracellular space] + ATP [cytosol] + H2O [cytosol] -> L-Cysteate [cytosol] + ADP [cytosol] + H+ [cytosol] + Phosphate [cytosol]. Cysteate transport via ABC system, encoded by k141_352_6 and k141_497_13. MetaNetX MNXR101033.

Subsystem: Transport